# Folate biosynthesis - Legionella pneumophila Lens (serogroup 1)
KEGG pathway lpf00790
Organism: Legionella pneumophila Lens (serogroup 1) (Prokaryotes > Bacteria > other Gammaproteobacteria > Legionella)
Derived from the reference map by orthology, which does not show that the pathway is active here.
Class: Metabolism > Metabolism of cofactors and vitamins

Tetrahydrofolate biosynthesis, GTP => THF (module M00126, complete in this genome):
Step 1: GTP => Formamidopyrimidine nucleoside triphosphate. GTP + H2O <=> Formamidopyrimidine nucleoside triphosphate (R00428, EC 3.5.4.16). Catalysed by GTP cyclohydrolase IA: folE (lpl2683).
Step 2: Formamidopyrimidine nucleoside triphosphate => 2,5-Diaminopyrimidine nucleoside triphosphate. Formamidopyrimidine nucleoside triphosphate + H2O <=> 2,5-Diaminopyrimidine nucleoside triphosphate + Formate (R05046, EC 3.5.4.16). Catalysed by GTP cyclohydrolase IA: folE.
Step 3: 2,5-Diaminopyrimidine nucleoside triphosphate <=> 2,5-Diamino-6-(5'-triphosphoryl-3',4'-trihydroxy-2'-oxopentyl)-amino-4-oxopyrimidine (R05048, EC 3.5.4.16). Catalysed by GTP cyclohydrolase IA: folE.
Step 4: 2,5-Diamino-6-(5'-triphosphoryl-3',4'-trihydroxy-2'-oxopentyl)-amino-4-oxopyrimidine => 7,8-Dihydroneopterin 3'-triphosphate. 7,8-Dihydroneopterin 3'-triphosphate + H2O <=> 2,5-Diamino-6-(5'-triphosphoryl-3',4'-trihydroxy-2'-oxopentyl)-amino-4-oxopyrimidine (R04639, EC 3.5.4.16). Catalysed by GTP cyclohydrolase IA: folE.
Step 5: 7,8-Dihydroneopterin 3'-triphosphate => Dihydroneopterin phosphate. Reaction R04638. No gene is listed for this step.
Step 6: Dihydroneopterin phosphate => 7,8-Dihydroneopterin. Reaction R04621. No gene is listed for this step.
  Alternative to steps 5-6: 7,8-Dihydroneopterin 3'-triphosphate => 7,8-Dihydroneopterin. 7,8-Dihydroneopterin 3'-triphosphate + 3 H2O <=> 7,8-Dihydroneopterin + 3 Orthophosphate (R04620, EC 3.1.3.1). Catalysed by alkaline phosphatase D: lpl2511.
Step 7: 7,8-Dihydroneopterin => 6-(Hydroxymethyl)-7,8-dihydropterin. 7,8-Dihydroneopterin <=> Glycolaldehyde + 6-(Hydroxymethyl)-7,8-dihydropterin (R03504, EC 4.1.2.25). Catalysed by 7,8-dihydroneopterin aldolase/epimerase/oxygenase: folB (lpl2006).
Step 8: 6-(Hydroxymethyl)-7,8-dihydropterin => 6-Hydroxymethyl-7,8-dihydropterin diphosphate. ATP + 6-(Hydroxymethyl)-7,8-dihydropterin <=> AMP + 6-Hydroxymethyl-7,8-dihydropterin diphosphate (R03503, EC 2.7.6.3). Catalysed by 2-amino-4-hydroxy-6-hydroxymethyldihydropteridine diphosphokinase: folK (lpl1487).
Step 9: From the product of step 7: 6-(Hydroxymethyl)-7,8-dihydropterin => Dihydropteroate. 6-(Hydroxymethyl)-7,8-dihydropterin + 4-Aminobenzoate <=> Dihydropteroate + H2O (R03066, EC 2.5.1.15). Catalysed by dihydropteroate synthase: folP (lpl2710).
Step 10: From the product of step 8: 6-Hydroxymethyl-7,8-dihydropterin diphosphate => Dihydropteroate. 6-Hydroxymethyl-7,8-dihydropterin diphosphate + 4-Aminobenzoate <=> Diphosphate + Dihydropteroate (R03067, EC 2.5.1.15). Catalysed by dihydropteroate synthase: folP.
Step 11: Dihydropteroate => Dihydrofolate. ATP + Dihydropteroate + L-Glutamate <=> ADP + Orthophosphate + Dihydrofolate (R02237, EC 6.3.2.12, 6.3.2.17). Catalysed by dihydrofolate synthase / folylpolyglutamate synthase: folC (lpl1295).
Step 12: Dihydrofolate <=> Tetrahydrofolate. Tetrahydrofolate + NAD+ <=> Dihydrofolate + NADH + H+ (R00936, EC 1.5.1.3). Catalysed by dihydrofolate reductase: folA (lpl0353). Alternatively: Tetrahydrofolate + NADP+ <=> Dihydrofolate + NADPH + H+ (R00939, EC 1.5.1.3). Catalysed by dihydrofolate reductase: folA.

PreQ1 biosynthesis, GTP => 7-Aminomethyl-7-deazaguanine (module M00988, complete in this genome):
Step 1: GTP => Formamidopyrimidine nucleoside triphosphate. Reaction R00428 (folE), as in step 1 of module M00126.
Step 2: Formamidopyrimidine nucleoside triphosphate => 2,5-Diaminopyrimidine nucleoside triphosphate. Reaction R05046 (folE), as in step 2 of module M00126.
Step 3: 2,5-Diaminopyrimidine nucleoside triphosphate => 2,5-Diamino-6-(5'-triphosphoryl-3',4'-trihydroxy-2'-oxopentyl)-amino-4-oxopyrimidine. Reaction R05048 (folE), as in step 3 of module M00126.
Step 4: 2,5-Diamino-6-(5'-triphosphoryl-3',4'-trihydroxy-2'-oxopentyl)-amino-4-oxopyrimidine => 7,8-Dihydroneopterin 3'-triphosphate. Reaction R04639 (folE), as in step 4 of module M00126.
Step 5: 7,8-Dihydroneopterin 3'-triphosphate => 6-Carboxy-5,6,7,8-tetrahydropterin. 7,8-Dihydroneopterin 3'-triphosphate + H2O <=> 6-Carboxy-5,6,7,8-tetrahydropterin + Acetaldehyde + Triphosphate (R09959, EC 4.1.2.50). Catalysed by 6-pyruvoyltetrahydropterin/6-carboxytetrahydropterin synthase: lpl2777.
Step 6: 6-Carboxy-5,6,7,8-tetrahydropterin => 7-Carboxy-7-carbaguanine. 6-Carboxy-5,6,7,8-tetrahydropterin <=> 7-Carboxy-7-carbaguanine + Ammonia (R10002, EC 4.3.99.3). Catalysed by 7-carboxy-7-deazaguanine synthase: lpl2019.
Step 7: 7-Carboxy-7-carbaguanine => 7-Cyano-7-carbaguanine. 2 ATP + Ammonia + 7-Carboxy-7-carbaguanine <=> 2 AMP + 2 Diphosphate + 7-Cyano-7-carbaguanine (R09978, EC 6.3.4.20). Catalysed by 7-cyano-7-deazaguanine synthase: lpl2799.
Step 8: 7-Cyano-7-carbaguanine => 7-Aminomethyl-7-carbaguanine. 7-Aminomethyl-7-carbaguanine + 2 NADP+ <=> 7-Cyano-7-carbaguanine + 2 NADPH + 2 H+ (R07605, EC 1.7.1.13). Catalysed by 7-cyano-7-deazaguanine reductase: lpl0654.

Further reactions:
  GTP => 2,5-Diamino-6-(5-phospho-D-ribosylamino)pyrimidin-4(3H)-one. GTP + 4 H2O <=> Formate + 2,5-Diamino-6-(5-phospho-D-ribosylamino)pyrimidin-4(3H)-one + 2 Orthophosphate (R00425, EC 3.5.4.25). Catalysed by 3,4-dihydroxy 2-butanone 4-phosphate synthase / GTP cyclohydrolase II: ribA (lpl1188).
  7,8-Dihydroneopterin 3'-triphosphate => 6-Pyruvoyltetrahydropterin. 7,8-Dihydroneopterin 3'-triphosphate <=> 6-Pyruvoyltetrahydropterin + Triphosphate (R04286, EC 4.2.3.12). Catalysed by 6-pyruvoyltetrahydropterin/6-carboxytetrahydropterin synthase: lpl2777.
  7,8-Dihydroneopterin => 7,8-Dihydroxanthopterin. 7,8-Dihydroneopterin + Oxygen <=> 7,8-Dihydroxanthopterin + Formate + Glycolaldehyde (R11037, EC 1.13.11.81). Catalysed by 7,8-dihydroneopterin aldolase/epimerase/oxygenase: folB.
  7,8-Dihydroneopterin <=> 7,8-Dihydromonapterin (R11073, EC 5.1.99.8). Catalysed by 7,8-dihydroneopterin aldolase/epimerase/oxygenase: folB.
  Dihydrofolate <=> Folate. Dihydrofolate + NAD+ <=> Folate + NADH + H+ (R02235, EC 1.5.1.3). Catalysed by dihydrofolate reductase: folA.
  Folate => Tetrahydrofolate. Tetrahydrofolate + 2 NAD+ <=> Folate + 2 NADH + 2 H+ (R00937, EC 1.5.1.3). Catalysed by dihydrofolate reductase: folA.
  Tetrahydrofolate <=> THF-L-glutamate. ATP + Tetrahydrofolate + L-Glutamate <=> ADP + Orthophosphate + THF-L-glutamate (R00942, EC 6.3.2.17). Catalysed by dihydrofolate synthase / folylpolyglutamate synthase: folC.
  Folate => Tetrahydrofolate. Tetrahydrofolate + 2 NADP+ <=> Folate + 2 NADPH + 2 H+ (R00940, EC 1.5.1.3). Catalysed by dihydrofolate reductase: folA.
  Dihydrofolate <=> Folate. Dihydrofolate + NADP+ <=> Folate + NADPH + H+ (R02236, EC 1.5.1.3). Catalysed by dihydrofolate reductase: folA.
  Tetrahydrobiopterin => 4a-Hydroxytetrahydrobiopterin. L-Phenylalanine + Tetrahydrobiopterin + Oxygen <=> L-Tyrosine + 4a-Hydroxytetrahydrobiopterin (R07211, EC 1.14.16.1). Catalysed by phenylalanine-4-hydroxylase: phhA (lpl2572).
  4a-Hydroxytetrahydrobiopterin => Dihydrobiopterin. 4a-Hydroxytetrahydrobiopterin <=> Dihydrobiopterin + H2O (R04734, EC 4.2.1.96). Catalysed by 4a-hydroxytetrahydrobiopterin dehydratase: lpl1975.
  7,8-Dihydrobiopterin => Tetrahydrobiopterin. Tetrahydrobiopterin + NADP+ <=> 7,8-Dihydrobiopterin + NADPH + H+ (R11765, EC 1.5.1.3, 1.5.1.33). Catalysed by dihydrofolate reductase: folA; pteridine reductase: lpl2775.
  Chorismate => 4-Amino-4-deoxychorismate. Chorismate + L-Glutamine <=> 4-Amino-4-deoxychorismate + L-Glutamate (R01716, EC 2.6.1.85). Catalysed by para-aminobenzoate synthetase component I: pabB (lpl1469).
  4-Amino-4-deoxychorismate => 4-Aminobenzoate. 4-Amino-4-deoxychorismate <=> 4-Aminobenzoate + Pyruvate (R05553, EC 4.1.3.38). Catalysed by 4-amino-4-deoxychorismate lyase: lpl0629.
  Biopterin => Tetrahydrobiopterin. Tetrahydrobiopterin + 2 NADP+ <=> Biopterin + 2 NADPH + 2 H+ (R01812, EC 1.5.1.33). Catalysed by pteridine reductase: lpl2775.
  Biopterin => 7,8-Dihydrobiopterin. 7,8-Dihydrobiopterin + NADP+ <=> Biopterin + NADPH + H+ (R12644, EC 1.5.1.33). Catalysed by pteridine reductase: lpl2775.
  THF-polyglutamate <=> THF-polyglutamate. ATP + THF-polyglutamate(n) + L-Glutamate <=> ADP + Orthophosphate + THF-polyglutamate(n+1) (R04241, EC 6.3.2.17). Catalysed by dihydrofolate synthase / folylpolyglutamate synthase: folC.

Compounds on the reference map, across all species:
GTP; Tetrahydrofolate; 5-Phospho-alpha-D-ribose 1-diphosphate; 4-Hydroxybenzoate; Chorismate; Glycolaldehyde; Dihydrobiopterin; Tetrahydrobiopterin; Dihydrofolate; Folate; 4-Aminobenzoate; Sepiapterin; Dihydropteroate; 5,6,7,8-Tetrahydromethanopterin; 6-(Hydroxymethyl)-7,8-dihydropterin; 2,5-Diamino-6-(5-phospho-D-ribosylamino)pyrimidin-4(3H)-one; Pyrimidodiazepine; 7,8-Dihydrobiopterin; THF-polyglutamate; 6-Pyruvoyltetrahydropterin; 6-Lactoyl-5,6,7,8-tetrahydropterin; 6-Hydroxymethyl-7,8-dihydropterin diphosphate; 7,8-Dihydroneopterin; 7,8-Dihydroneopterin 3'-triphosphate; Formamidopyrimidine nucleoside triphosphate; 2,5-Diaminopyrimidine nucleoside triphosphate; Molybdopterin; Dihydroneopterin phosphate; Neopterin; 7,8-Dihydromethanopterin; 2,5-Diamino-6-(5'-triphosphoryl-3',4'-trihydroxy-2'-oxopentyl)-amino-4-oxopyrimidine; Biopterin; THF-L-glutamate; 4-Amino-4-deoxychorismate; 4a-Hydroxytetrahydrobiopterin; 7-Cyano-7-carbaguanine; 7-Aminomethyl-7-carbaguanine; Molybdoenzyme molybdenum cofactor; Precursor Z; Tetrahydrosarcinapterin; Adenylated molybdopterin; Guanylyl molybdenum cofactor; 6-Carboxy-5,6,7,8-tetrahydropterin; 7-Carboxy-7-carbaguanine; L-threo-Tetrahydrobiopterin; 4-(beta-D-Ribofuranosyl)aniline 5'-phosphate; N-[(7,8-Dihydropterin-6-yl)methyl]-4-(beta-D-ribofuranosyl)aniline 5'-phosphate; 7,8-Dihydroneopterin 2'-phosphate; 7,8-Dihydroneopterin 2',3'-cyclic phosphate; 5,6,7,8-Tetrahydromonapterin; 7,8-Dihydromonapterin; 7,8-Dihydroxanthopterin; 7,8-Dihydromonapterin 3'-triphosphate; 4-(beta-D-Ribofuranosyl)phenol 5'-phosphate; (8S)-3',8-Cyclo-7,8-dihydroguanosine 5'-triphosphate; Cytidylyl molybdenum cofactor; Thio-molybdenum cofactor; 6-(1'-Hydroxy-2'-oxopropyl)-tetrahydropterin

Modules complete in this genome:
  Tetrahydrofolate biosynthesis, GTP => THF (M00126)
  PreQ1 biosynthesis, GTP => 7-Aminomethyl-7-deazaguanine (M00988)

Related pathways:
  Purine metabolism; Benzoate degradation; Phenylalanine, tyrosine and tryptophan biosynthesis; One carbon pool by folate; Methane metabolism
